Lactobacillus iners AB-1 (Tjmoutinho/Lactobacillus): Pyrimidine metabolism
Organism: Lactobacillus iners
38 reactions and 32 genes.
The model file names no subsystems; reactions are grouped by the subsystem or pathway that their identifiers have in BiGG, VMH, KEGG or MetaCyc, so a group may be only a fragment of its pathway.

1. ATP:CMP phosphotransferase (rxn00364_c), EC 2.7.4.14, 2.7.4.25
   ATP + CMP + H+ <=> ADP + CDP  (cytosol)
   Genes: 713605_._5_._peg_._971

2. 2'-Deoxycytidine diphosphate:oxidized-thioredoxin 2'-oxidoreductase (rxn06076_c), EC 1.17.4.1
   CDP + trdrd => H2O + dCDP + trdox  (cytosol)
   Genes: 713605_._5_._peg_._387 and 713605_._5_._peg_._388 and 713605_._5_._peg_._389

3. ATP:dCMP phosphotransferase (rxn01219_c), EC 2.7.4.14, 2.7.4.25
   ATP + H+ + dCMP <=> ADP + dCDP  (cytosol)
   Genes: 713605_._5_._peg_._971

4. NADPH:oxidized-thioredoxin oxidoreductase (rxn05289_c), EC 1.6.4.5, 1.8.1.9
   NADPH + H+ + trdox <=> NADP + trdrd  (cytosol)
   Genes: 713605_._5_._peg_._114 or 713605_._5_._peg_._618

5. 2'-Deoxyuridine 5'-triphosphate:oxydized-thioredoxin 2'-oxidoreductase (rxn05235_c), EC 1.17.4.2
   CTP + trdrd => H2O + dCTP + trdox  (cytosol)
   Genes: 713605_._5_._peg_._308

6. 2'-Deoxyuridine 5'-triphosphate:oxydized-thioredoxin 2'-oxidoreductase (rxn05236_c), EC 1.17.4.2
   UTP + trdrd => H2O + dUTP + trdox  (cytosol)
   Genes: 713605_._5_._peg_._308

7. dUTP nucleotidohydrolase (rxn01519_c), EC 3.6.1.19, 3.6.1.23
   H2O + dUTP => PPi + 2 H+ + dUMP  (cytosol)
   Genes: 713605_._5_._peg_._235 or 713605_._5_._peg_._138

8. ATP:deoxyuridine 5'-phosphotransferase (rxn01518_c), EC 2.7.1.21
   ATP + Deoxyuridine <=> ADP + H+ + dUMP  (cytosol)
   Genes: 713605_._5_._peg_._730

9. ATP:dUMP phosphotransferase (rxn01517_c), EC 2.7.4.4, 2.7.4.9
   ATP + H+ + dUMP <=> ADP + dUDP  (cytosol)
   Genes: 713605_._5_._peg_._775

10. 5,10-Methylenetetrahydrofolate:dUMP C-methyltransferase (rxn01520_c), EC 2.1.1.45
   5-10-Methylenetetrahydrofolate + dUMP => dTMP + Dihydrofolate  (cytosol)
   Genes: 713605_._5_._peg_._1024

11. ATP:thymidine 5'-phosphotransferase (rxn01143_c), EC 2.7.1.21
   ATP + Thymidine <=> ADP + H+ + dTMP  (cytosol)
   Genes: 713605_._5_._peg_._730

12. ATP:dTMP phosphotransferase (rxn01513_c), EC 2.7.4.12, 2.7.4.13, 2.7.4.9
   ATP + H+ + dTMP <=> ADP + dTDP  (cytosol)
   Genes: 713605_._5_._peg_._538

13. 2'-Deoxyuridine 5'-diphosphate:oxidized-thioredoxin 2'-oxidoreductase (rxn06075_c), EC 1.17.4.1
   UDP + trdrd => H2O + dUDP + trdox  (cytosol)
   Genes: 713605_._5_._peg_._387 and 713605_._5_._peg_._388 and 713605_._5_._peg_._389

14. dCMP aminohydrolase (rxn01217_c), EC 3.5.4.12
   H2O + H+ + dCMP => NH3 + dUMP  (cytosol)
   Genes: 713605_._5_._peg_._291

15. Orotidine-5'-phosphate:diphosphate phospho-alpha-D-ribosyl-transferase (rxn01362_c), EC 2.4.2.10
   PRPP + Orotate => PPi + H+ + Orotidylic acid  (cytosol)
   Genes: 713605_._5_._peg_._571

16. orotidine-5'-phosphate carboxy-lyase (UMP-forming) (rxn00710_c), EC 4.1.1.23
   H+ + Orotidylic acid => CO2 + UMP  (cytosol)
   Genes: 713605_._5_._peg_._572

17. GTP:uridine 5'-phosphotransferase (rxn00713_c), EC 2.7.1.48
   GTP + Uridine <=> GDP + H+ + UMP  (cytosol)
   Genes: 713605_._5_._peg_._785

18. ATP:UMP phosphotransferase (rxn00119_c), EC 2.7.4.14, 2.7.4.22, 2.7.4.4
   ATP + H+ + UMP <=> ADP + UDP  (cytosol)
   Genes: 713605_._5_._peg_._258 or 713605_._5_._peg_._775

19. ATP:uridine 5'-phosphotransferase (rxn00709_c), EC 2.7.1.48
   ATP + Uridine <=> ADP + H+ + UMP  (cytosol)
   Genes: 713605_._5_._peg_._785

20. ITP:uridine 5'-phosphotransferase (rxn00715_c), EC 2.7.1.48
   ITP + Uridine <=> H+ + IDP + UMP  (cytosol)
   Genes: 713605_._5_._peg_._785

21. ITP:cytidine 5'-phosphotransferase (rxn00707_c), EC 2.7.1.48
   ITP + Cytidine <=> CMP + H+ + IDP  (cytosol)
   Genes: 713605_._5_._peg_._971

22. (S)-Dihydroorotate amidohydrolase (rxn01465_c), EC 3.5.2.3
   H2O + S-Dihydroorotate <=> H+ + N-Carbamoyl-L-aspartate  (cytosol)
   Genes: 713605_._5_._peg_._577

23. GTP:cytidine 5'-phosphotransferase (rxn00369_c), EC 2.7.1.-, 2.7.1.48
   GTP + Cytidine <=> GDP + CMP + H+  (cytosol)
   Genes: 713605_._5_._peg_._785

24. UTP:L-glutamine amido-ligase (ADP-forming) (rxn00412_c), EC 6.3.4.2
   H2O + ATP + L-Glutamine + UTP => ADP + Phosphate + L-Glutamate + CTP + 2 H+  (cytosol)
   Genes: 713605_._5_._peg_._672

25. UTP:ammonia ligase(ADP-forming) (rxn00410_c), EC 6.3.4.2
   ATP + NH3 + UTP <=> ADP + Phosphate + CTP + 2 H+  (cytosol)
   Genes: 713605_._5_._peg_._672

26. 5-Methylcytosine aminohydrolase (rxn01025_c), EC 3.5.4.1
   H2O + H+ + 5-Methylcytosine => NH3 + Thymine  (cytosol)
   Genes: 713605_._5_._peg_._1172

27. hydrogen-carbonate:L-glutamine amido-ligase (ADP-forming, carbamate-phosphorylating) (rxn00414_c), EC 6.3.5.5
   H2O + 2 ATP + L-Glutamine + H2CO3 => 2 ADP + Phosphate + L-Glutamate + 2 H+ + Carbamoylphosphate  (cytosol)
   Genes: (713605_._5_._peg_._578 or 713605_._5_._peg_._942) and (713605_._5_._peg_._579 or 713605_._5_._peg_._943)

28. Carbamoyl-phosphate:L-aspartate carbamoyltransferase (rxn01018_c), EC 2.1.3.2
   L-Aspartate + Carbamoylphosphate => Phosphate + H+ + N-Carbamoyl-L-aspartate  (cytosol)
   Genes: 713605_._5_._peg_._576

29. ATP:cytidine 5'-phosphotransferase (rxn00365_c), EC 2.7.1.-, 2.7.1.213, 2.7.1.48
   ATP + Cytidine <=> ADP + CMP + H+  (cytosol)
   Genes: 713605_._5_._peg_._785

30. UTP:cytidine 5'-phosphotransferase (rxn00368_c), EC 2.7.1.48
   UTP + Cytidine <=> UDP + CMP + H+  (cytosol)
   Genes: 713605_._5_._peg_._785

31. Deoxycytidine aminohydrolase (rxn01800_c), EC 3.5.4.14, 3.5.4.5
   H2O + H+ + Deoxycytidine => NH3 + Deoxyuridine  (cytosol)
   Genes: 713605_._5_._peg_._1094

32. deoxyuridine:orthophosphate 2-deoxy-D-ribosyltransferase (rxn01799_c), EC 2.4.2.1, 2.4.2.23, 2.4.2.3
   Phosphate + Deoxyuridine <=> Uracil + deoxyribose-1-phosphate  (cytosol)
   Genes: 713605_._5_._peg_._339

33. uracil hydro-lyase (adding D-ribose 5-phosphate;pseudouridine-5'-phosphate-forming) (rxn00776_c), EC 3.2.-.-, 4.2.1.70
   Uracil + ribose-5-phosphate => H2O + Pseudouridine 5'-phosphate  (cytosol)
   Genes: 713605_._5_._peg_._941 and 713605_._5_._peg_._974

34. UMP:diphosphate phospho-alpha-D-ribosyltransferase (rxn00711_c), EC 2.4.2.9
   Uracil + PRPP => PPi + H+ + UMP  (cytosol)
   Genes: 713605_._5_._peg_._575 and 713605_._5_._peg_._734

35. Uridine:phosphate alpha-D-ribosyltransferase (rxn01366_c), EC 2.4.2.2, 2.4.2.3
   Phosphate + Uridine <=> Uracil + Ribose 1-phosphate  (cytosol)
   Genes: 713605_._5_._peg_._339

36. Cytidine:orthophosphate alpha-D-ribosyltransferase (rxn01648_c), EC 2.4.2.2
   Phosphate + Cytidine <=> Cytosine + Ribose 1-phosphate  (cytosol)
   Genes: 713605_._5_._peg_._339

37. Cytosine aminohydrolase (rxn00717_c), EC 3.5.4.1
   H2O + H+ + Cytosine => NH3 + Uracil  (cytosol)
   Genes: 713605_._5_._peg_._1172

38. Cytidine aminohydrolase (rxn01368_c), EC 3.5.4.5
   H2O + H+ + Cytidine => NH3 + Uridine  (cytosol)
   Genes: 713605_._5_._peg_._1094